Cardiolipin Biosynthesis CL(22:5(4Z,7Z,10Z,13Z,16Z)/16:1(9Z)/16:0/16:0) (SMP0236761)

Organism: Homo sapiens
Category: Metabolite Pathway / Metabolic

Description
Cardiolipin (CL) is an important component of the inner mitochondrial membrane where it constitutes about 20% of the total lipid composition. It is essential for the optimal function of numerous enzymes that are involved in mitochondrial energy metabolism (Wikipedia). Cardiolipin biosynthesis occurs mainly in the mitochondria, but there also exists an alternative synthesis route for CDP-diacylglycerol that takes place in the endoplasmic reticulum. This second route may supplement this pathway. All membrane-localized enzymes are coloured dark green in the image. First, dihydroxyacetone phosphate (or glycerone phosphate) from glycolysis is used by the cytosolic enzyme glycerol-3-phosphate dehydrogenase [NAD(+)] to synthesize sn-glycerol 3-phosphate. Second, the mitochondrial outer membrane enzyme glycerol-3-phosphate acyltransferase esterifies an acyl-group to the sn-1 position of sn-glycerol 3-phosphate to form 1-acyl-sn-glycerol 3-phosphate (lysophosphatidic acid or LPA). Third, the enzyme 1-acyl-sn-glycerol-3-phosphate acyltransferase converts LPA into phosphatidic acid (PA or 1,2-diacyl-sn-glycerol 3-phosphate) by esterifying an acyl-group to the sn-2 position of the glycerol backbone. PA is then transferred to the inner mitochondrial membrane to continue cardiolipin synthesis. Fourth, magnesium-dependent phosphatidate cytidylyltransferase catalyzes the conversion of PA into CDP-diacylglycerol. Fifth, CDP-diacylglycerol--glycerol-3-phosphate 3-phosphatidyltransferase synthesizes phosphatidylglycerophosphate (PGP). Sixth, phosphatidylglycerophosphatase and protein-tyrosine phosphatase dephosphorylates PGP to form phosphatidylglycerol (PG). Last, cardiolipin synthase catalyzes the synthesis of cardiolipin by transferring a phosphatidyl group from a second CDP-diacylglycerol to PG. It requires a divalent metal cation cofactor.

Reactions among these elements
1. Dihydroxyacetone phosphate + NADH => Glycerol 3-phosphate + NAD; enzyme: Glycerol-3-phosphate dehydrogenase [NAD(+)], cytoplasmic (GPD1)
2. Osbondoyl-CoA + Glycerol 3-phosphate => Coenzyme A + LysoPA(22:5(4Z,7Z,10Z,13Z,16Z)/0:0); enzyme: Glycerol-3-phosphate acyltransferase (GPAM)
3. LysoPA(22:5(4Z,7Z,10Z,13Z,16Z)/0:0) + Palmitoleyl-CoA => PA(22:5(4Z,7Z,10Z,13Z,16Z)/16:1(9Z)) + Coenzyme A; enzyme: 1-Acyl-sn-glycerol-3-phosphate acyltransferase epsilon (AGPAT5)
4. Cytidine triphosphate + PA(22:5(4Z,7Z,10Z,13Z,16Z)/16:1(9Z)) => Pyrophosphate + CDP-DG(22:5(4Z,7Z,10Z,13Z,16Z)/16:1(9Z)); enzyme: Phosphatidate cytidylyltransferase 2 (CDS2)
5. CDP-DG(22:5(4Z,7Z,10Z,13Z,16Z)/16:1(9Z)) + Glycerol 3-phosphate => PGP(22:5(4Z,7Z,10Z,13Z,16Z)/16:1(9Z)) + Cytidine monophosphate; enzyme: CDP-diacylglycerol--glycerol-3-phosphate 3-phosphatidyltransferase, mitochondrial (PGS1)

Proteins
Glycerol-3-phosphate dehydrogenase [NAD(+)], cytoplasmic (GPD1, P21695); 1-Acyl-sn-glycerol-3-phosphate acyltransferase epsilon (AGPAT5, Q9NUQ2); Phosphatidate cytidylyltransferase 2 (CDS2, O95674); CDP-diacylglycerol--glycerol-3-phosphate 3-phosphatidyltransferase, mitochondrial (PGS1, Q32NB8); Phosphatidylglycerophosphatase and protein-tyrosine phosphatase 1 (PTPMT1, Q8WUK0); Cardiolipin synthase (CRLS1, Q9UJA2); Glycerol-3-phosphate acyltransferase

Genes in the diagram
GPAM

Metabolites
CDP-DG(16:0/16:0); CDP-DG(22:5(4Z,7Z,10Z,13Z,16Z)/16:1(9Z)); Coenzyme A; Cytidine monophosphate; Cytidine triphosphate; Dihydroxyacetone phosphate; Glycerol 3-phosphate; Hydrogen Ion; LysoPA(22:5(4Z,7Z,10Z,13Z,16Z)/0:0); NAD; NADH; Osbondoyl-CoA; PA(22:5(4Z,7Z,10Z,13Z,16Z)/16:1(9Z)); Palmitoleyl-CoA; PG(16:0/16:0); PGP(22:5(4Z,7Z,10Z,13Z,16Z)/16:1(9Z)); Phosphate; Pyrophosphate; Water

References
PMID 16678169, PMID 21173190, PMID 22409430, PMID 16460752, PMID 24549054, PMID 7772607, PMID 14702039, PMID 17974005